Psychrobacter_cryohalolentis_S28_bc23_testmultiplegenomes (TheMEMOLab/SalmonMicrobialGenomeAtlas_SMGA): Citric acid cycle
Organism: Psychrobacter cryohalolentis
17 reactions and 15 genes.

- Citrate <-> cis-Aconitate + H2O in the cytosol. aconitase (half-reaction A, Citrate hydro-lyase) (EC 4.2.1.3), encoded by Psychrobacter_cryohalolentis_S28_bc23__testmultiplegenomes.RAST.CDS.2554 or Psychrobacter_cryohalolentis_S28_bc23__testmultiplegenomes.RAST.CDS.817.
- cis-Aconitate + H2O <-> Isocitrate in the cytosol. aconitase (half-reaction B, Isocitrate hydro-lyase) (EC 4.2.1.3), encoded by Psychrobacter_cryohalolentis_S28_bc23__testmultiplegenomes.RAST.CDS.2554 or Psychrobacter_cryohalolentis_S28_bc23__testmultiplegenomes.RAST.CDS.817.
- Isocitrate -> glyoxylate + Succinate in the cytosol. Isocitrate lyase (EC 4.1.3.1), encoded by Psychrobacter_cryohalolentis_S28_bc23__testmultiplegenomes.RAST.CDS.2011.
- FAD + Succinate <-> FADH2 + Fumarate in the cytosol. succinate dehydrogenase (EC 1.3.5.1), encoded by Psychrobacter_cryohalolentis_S28_bc23__testmultiplegenomes.RAST.CDS.112 or Psychrobacter_cryohalolentis_S28_bc23__testmultiplegenomes.RAST.CDS.111.
- Fumarate + Menaquinol 8 -> Menaquinone 8 + Succinate in the cytosol. fumarate reductase, encoded by Psychrobacter_cryohalolentis_S28_bc23__testmultiplegenomes.RAST.CDS.112 and Psychrobacter_cryohalolentis_S28_bc23__testmultiplegenomes.RAST.CDS.111.
- Ubiquinone-8 + Succinate -> Fumarate + Ubiquinol-8 in the cytosol. succinate dehydrogenase (irreversible), encoded by (Psychrobacter_cryohalolentis_S28_bc23__testmultiplegenomes.RAST.CDS.112 and Psychrobacter_cryohalolentis_S28_bc23__testmultiplegenomes.RAST.CDS.111) or Psychrobacter_cryohalolentis_S28_bc23__testmultiplegenomes.RAST.CDS.114 or Psychrobacter_cryohalolentis_S28_bc23__testmultiplegenomes.RAST.CDS.113.
- 2-Demethylmenaquinol 8 + Fumarate -> 2-Demethylmenaquinone 8 + Succinate in the cytosol. fumarate reductase (EC 1.3.99.1), encoded by Psychrobacter_cryohalolentis_S28_bc23__testmultiplegenomes.RAST.CDS.111 and Psychrobacter_cryohalolentis_S28_bc23__testmultiplegenomes.RAST.CDS.112.
- ATP + CoA + Succinate <-> ADP + phosphate + Succinyl-CoA in the cytosol. succinyl-CoA synthetase (ADP-forming) (EC 6.2.1.5), encoded by Psychrobacter_cryohalolentis_S28_bc23__testmultiplegenomes.RAST.CDS.119 and Psychrobacter_cryohalolentis_S28_bc23__testmultiplegenomes.RAST.CDS.118.
- dihydrolipoamide + Succinyl-CoA -> S-Succinyldihydrolipoamide + CoA in the cytosol. succinyl-CoA:enzyme N6-(dihydrolipoyl)lysine S-succinyltransferase, irreversible, encoded by Psychrobacter_cryohalolentis_S28_bc23__testmultiplegenomes.RAST.CDS.116.
- 3-Carboxy-1-hydroxypropyl-ThPP + lipoamide <-> S-Succinyldihydrolipoamide + Thiamine diphosphate in the cytosol. 3-Carboxy-1-hydroxypropyl-ThPP:lipoamide, encoded by Psychrobacter_cryohalolentis_S28_bc23__testmultiplegenomes.RAST.CDS.115.
- 2-Oxoglutarate + H+ + Thiamine diphosphate -> 3-Carboxy-1-hydroxypropyl-ThPP + CO2 in the cytosol. 2-oxoglutarate dehydrogenase, encoded by Psychrobacter_cryohalolentis_S28_bc23__testmultiplegenomes.RAST.CDS.115.
- Fumarate + Ubiquinol-8 -> Ubiquinone-8 + Succinate in the cytosol. fumarate reductase, no gene assigned.
- Fumarate + H2O <-> L-malate in the cytosol. Fumarase (EC 4.2.1.2), encoded by Psychrobacter_cryohalolentis_S28_bc23__testmultiplegenomes.RAST.CDS.2051.
- L-malate + NAD+ <-> H+ + NADH + Oxaloacetate in the cytosol. Malate Dehydrogenase (EC 1.1.1.299, 1.1.1.37), encoded by Psychrobacter_cryohalolentis_S28_bc23__testmultiplegenomes.RAST.CDS.2213.
- Citrate + CoA + H+ <-> Acetyl-CoA + H2O + Oxaloacetate in the cytosol. Oxaloacetate synthase, reversible, encoded by Psychrobacter_cryohalolentis_S28_bc23__testmultiplegenomes.RAST.CDS.110.
- L-malate + NAD+ -> CO2 + NADH + Pyruvate in the cytosol. malic enzyme (NAD) (EC 1.1.1.38, 1.1.1.39), encoded by Psychrobacter_cryohalolentis_S28_bc23__testmultiplegenomes.RAST.CDS.1007.
- FADH2 + Ubiquinone-8 <-> FAD + Ubiquinol-8 in the cytosol. succinate dehyrdogenase, encoded by Psychrobacter_cryohalolentis_S28_bc23__testmultiplegenomes.RAST.CDS.111 or Psychrobacter_cryohalolentis_S28_bc23__testmultiplegenomes.RAST.CDS.112.